One subsystem of filtered-Reactions.tbl (DriesClose/Validation-PaRMMoSaHN), a genome-scale metabolic model of an organism or community that the file does not name: 21 reactions and 3 genes.

reaction | equation | compartment | EC | gene rule | PMID
Acetyl-CoA:acetyl-CoA C-acetyltransferase | 2 Acetyl-CoA <=> CoA + Acetoacetyl-CoA | cytosol | 2.3.1.16, 2.3.1.9 | EGBHEG_13825 or EGBHEG_24725 | -
(S)-3-Hydroxybutanoyl-CoA:NAD+ oxidoreductase | NAD + (S)-3-Hydroxybutyryl-CoA <=> H+ + NADH + Acetoacetyl-CoA | cytosol | 1.1.1.35 | EGBHEG_23535 | -
butanoyl-CoA:acetyl-CoA C-butanoyltransferase | Acetyl-CoA + Butyryl-CoA <=> CoA + 3-Oxohexanoyl-CoA | cytosol | 2.3.1.9, 2.3.1.16 | EGBHEG_13825 or EGBHEG_24725 | -
(S)-Hydroxyhexanoyl-CoA:NAD+ oxidoreductase | NAD + (S)-Hydroxyhexanoyl-CoA <=> H+ + NADH + 3-Oxohexanoyl-CoA | cytosol | 1.1.1.35 | EGBHEG_23535 | -
(S)-3-Hydroxyhexadecanoyl-CoA:NAD+ oxidoreductase | NAD + (S)-3-Hydroxyhexadecanoyl-CoA <=> H+ + NADH + 3-Oxopalmitoyl-CoA | cytosol | 1.1.1.35 | EGBHEG_23535 | -
(S)-3-Hydroxydodecanoyl-CoA:NAD+ oxidoreductase | NAD + (S)-3-Hydroxydodecanoyl-CoA <=> H+ + NADH + 3-Oxododecanoyl-CoA | cytosol | 1.1.1.35 | EGBHEG_23535 | -
(S)-Hydroxydecanoyl-CoA:NAD+ oxidoreductase | NAD + (S)-Hydroxydecanoyl-CoA <=> H+ + NADH + 3-Oxodecanoyl-CoA | cytosol | 1.1.1.35 | EGBHEG_23535 | -
(S)-Hydroxyoctanoyl-CoA:NAD+ oxidoreductase | NAD + (S)-Hydroxyoctanoyl-CoA <=> H+ + NADH + 3-Oxooctanoyl-CoA | cytosol | 1.1.1.35 | EGBHEG_23535 | -
3alpha,7alpha,24-trihydroxy-5beta-cholestanoyl-CoA:NAD+ oxidoreductase | NAD + 3alpha,7alpha,24-Trihydroxy-5beta-cholestanoyl-CoA <=> H+ + NADH + 3alpha,7alpha-Dihydroxy-5beta-24-oxocholestanoyl-CoA | cytosol | 1.1.1.35 | EGBHEG_23535 | -
3alpha,7alpha,12alpha,24-tetrahydroxy-5beta-cholestanoyl-CoA:NAD+ oxidoreductase | NAD + 3alpha,7alpha,12alpha,24-Tetrahydroxy-5beta-cholestanoyl-CoA <=> H+ + NADH + 3alpha,7alpha,12alpha-Trihydroxy-5beta-24-oxocholestanoyl-CoA | cytosol | 1.1.1.35 | EGBHEG_23535 | -
3alpha,7alpha,12alpha,24-tetrahydroxy-5beta-cholestanoyl-CoA:NAD+ oxidoreductase | NAD + (24R,25R)-3alpha,7alpha,12alpha,24-Tetrahydroxy-5beta-cholestan-26- oyl-CoA <=> H+ + NADH + 3alpha,7alpha,12alpha-Trihydroxy-5beta-24-oxocholestanoyl-CoA | cytosol | 1.1.1.35 | EGBHEG_23535 | -
(3S)-3-Hydroxyacyl-CoA:NAD+ oxidoreductase | NAD + (Hydroxymethylphenyl)succinyl-CoA <=> H+ + NADH + Benzoylsuccinyl-CoA | cytosol | 1.1.1.35 | EGBHEG_23535 | -
(S)-3-hydroxyacyl-CoA:NAD+ oxidoreductase | H+ + NADH + 3-Oxoadipyl-CoA => NAD + (3S)-3-Hydroxyadipyl-CoA | cytosol | 1.1.1.35 | EGBHEG_23535 | -
(3S)-3-Hydroxyacyl-CoA:NAD+ oxidoreductase | NAD + (S)-3-Hydroxyacyl-CoA <=> H+ + NADH + 3-Oxoacyl-CoA | cytosol | 1.1.1.35 | EGBHEG_23535 | -
(S)-3-Hydroxytetradecanoyl-CoA:NAD+ oxidoreductase | H+ + NADH + 3-Oxotetradecanoyl-CoA => NAD + (S)-3-Hydroxytetradecanoyl-CoA | cytosol | 1.1.1.35 | EGBHEG_23535 | -
rxn07680 | NAD + 3-Hydroxy-OPC8-CoA <=> H+ + NADH + 3-Oxo-OPC8-CoA | cytosol | 1.1.1.35 | EGBHEG_23535 | -
rxn07684 | NAD + 3-Hydroxy-OPC6-CoA <=> H+ + NADH + 3-Oxo-OPC6-CoA | cytosol | 1.1.1.35 | EGBHEG_23535 | -
rxn07688 | NAD + 3-Hydroxy-OPC4-CoA <=> H+ + NADH + 3-Oxo-OPC4-CoA | cytosol | 1.1.1.35 | EGBHEG_23535 | -
3-hydroxy-5-methylhex-4-enoyl-CoA:NAD+ oxidoreductase | NAD + 3-Hydroxy-5-methylhex-4-enoyl-CoA <=> H+ + NADH + 5-Methyl-3-oxo-4-hexenoyl-CoA | cytosol | 1.1.1.35 | EGBHEG_23535 | -
3-hydroxyacyl-CoA dehydrogenase (3-oxooctadecanoyl-CoA) | NAD + (S)-3-Hydroxyoctadecanoyl-CoA => H+ + NADH + 3-Oxostearoyl-CoA | cytosol | 1.1.1.35 | EGBHEG_23535 | -
3-Hydroxy-2-methylpropanoate:NAD+ oxidoreductase | NAD + (2R)-3-hydroxy-2-methylpropanoate <=> H+ + NADH + (2S)-2-methyl-3-oxopropanoate | cytosol | 1.1.1.35 | EGBHEG_23535 | -

Subsystem: 2-methylpropene degradation